A KEGG organism pathway
Organism: Amycolatopsis sp. DSM 110486 (Prokaryotes > Bacteria > Actinomycetota > Amycolatopsis)
Derived from the reference map by orthology, which does not show that the pathway is active here.
Only part of this genome's gene assignments is listed here.

[Reaction sequence 1 (genes listed for only part of it)]
1. Catechol => cis,cis-Muconate. Catechol + Oxygen <=> cis,cis-Muconate (R00817, EC 1.13.11.1). Catalysed by catechol 1,2-dioxygenase: catA (K1T34_12695).
2. cis,cis-Muconate => (S)-5-Oxo-2,5-dihydrofuran-2-acetate. Reaction R06989.
3. (S)-5-Oxo-2,5-dihydrofuran-2-acetate <=> 2-Oxo-2,3-dihydrofuran-5-acetate (R06990, EC 5.3.3.4). Catalysed by muconolactone D-isomerase: catC (K1T34_12690).
4. 2-Oxo-2,3-dihydrofuran-5-acetate => 3-Oxoadipate. 2-Oxo-2,3-dihydrofuran-5-acetate + H2O <=> 3-Oxoadipate (R02991, EC 3.1.1.24). Catalysed by 3-oxoadipate enol-lactonase / 4-carboxymuconolactone decarboxylase: pcaD (K1T34_01060).

[Further reactions]
gamma-Oxalocrotonate => 2-Hydroxy-2,4-pentadienoate. gamma-Oxalocrotonate <=> 2-Hydroxy-2,4-pentadienoate + CO2 (R02602, EC 4.1.1.77). Catalysed by 2-oxo-3-hexenedioate decarboxylase: K1T34_12625.
2-Hydroxy-2,4-pentadienoate => 4-Hydroxy-2-oxopentanoate. 2-Hydroxy-2,4-pentadienoate + H2O <=> 4-Hydroxy-2-oxopentanoate (R02601, EC 4.2.1.80). Catalysed by 2-keto-4-pentenoate hydratase: K1T34_11275, K1T34_14130, K1T34_43090.
4-Hydroxy-2-oxopentanoate => Pyruvate + Acetaldehyde. Acetaldehyde + Pyruvate <=> 4-Hydroxy-2-oxopentanoate (R00750, EC 4.1.3.39). Catalysed by 4-hydroxy 2-oxovalerate aldolase: dmpG (K1T34_11265), dmpG (K1T34_12620), dmpG (K1T34_45815).
Acetaldehyde => Acetyl-CoA. Acetaldehyde + CoA + NAD+ <=> Acetyl-CoA + NADH + H+ (R00228, EC 1.2.1.10). Catalysed by acetaldehyde dehydrogenase: K1T34_45820.
2-Oxo-5-methyl-cis-muconate => 2-Hydroxy-cis-hex-2,4-dienoate. 2-Oxo-5-methyl-cis-muconate <=> 2-Hydroxy-cis-hex-2,4-dienoate + CO2 (R05374, EC 4.1.1.77). Catalysed by 2-oxo-3-hexenedioate decarboxylase: K1T34_12625.
trans-Cinnamate => cis-3-(3-Carboxyethenyl)-3,5-cyclohexadiene-1,2-diol. trans-Cinnamate + Oxygen + NADH + H+ <=> cis-3-(3-Carboxyethenyl)-3,5-cyclohexadiene-1,2-diol + NAD+ (R06783, EC 1.14.12.19). Catalysed by 3-phenylpropionate/trans-cinnamate dioxygenase ferredoxin reductase component: K1T34_04630, K1T34_20645.
Phthalate => Phthalate 3,4-cis-dihydrodiol. Phthalate + Oxygen + NADH + H+ <=> Phthalate 3,4-cis-dihydrodiol + NAD+ (R09227, EC 1.14.12.-). Catalysed by phthalate 3,4-dioxygenase ferredoxin reductase component: K1T34_05860.
4-Methylcatechol => 3-Methyl-cis,cis-hexadienedioate. 4-Methylcatechol + Oxygen <=> 3-Methyl-cis,cis-hexadienedioate (R05299, EC 1.13.11.1). Catalysed by catechol 1,2-dioxygenase: catA.
3,4-Dihydroxybenzoate => 3-Carboxy-cis,cis-muconate. 3,4-Dihydroxybenzoate + Oxygen <=> 3-Carboxy-cis,cis-muconate (R01631, EC 1.13.11.3). Catalysed by protocatechuate 3,4-dioxygenase, alpha subunit: pcaG (K1T34_27750); protocatechuate 3,4-dioxygenase, beta subunit: pcaH (K1T34_27745).
2-Carboxy-2,5-dihydro-5-oxofuran-2-acetate => 2-Oxo-2,3-dihydrofuran-5-acetate. 2-Carboxy-2,5-dihydro-5-oxofuran-2-acetate <=> 2-Oxo-2,3-dihydrofuran-5-acetate + CO2 (R03470, EC 4.1.1.44). Catalysed by 3-oxoadipate enol-lactonase / 4-carboxymuconolactone decarboxylase: pcaD.
epsilon-Caprolactone => 6-Hydroxyhexanoic acid. epsilon-Caprolactone + H2O <=> 6-Hydroxyhexanoic acid (R03751, EC 3.1.1.17). Catalysed by gluconolactonase: K1T34_52205.
2-Chloromaleylacetate => 2-Maleylacetate. 2-Chloromaleylacetate + NADH <=> 2-Maleylacetate + NAD+ + Cl- (R05355, EC 1.3.1.32). Catalysed by maleylacetate reductase: K1T34_36075.
Phenylpropanoate => cis-3-(Carboxy-ethyl)-3,5-cyclo-hexadiene-1,2-diol. Phenylpropanoate + Oxygen + NADH + H+ <=> cis-3-(Carboxy-ethyl)-3,5-cyclo-hexadiene-1,2-diol + NAD+ (R06782, EC 1.14.12.19). Catalysed by 3-phenylpropionate/trans-cinnamate dioxygenase ferredoxin reductase component: K1T34_04630, K1T34_20645.
2-Bromomaleylacetate => 2-Maleylacetate. 2-Bromomaleylacetate + NADH + H+ <=> 2-Maleylacetate + NAD+ + Bromide (R07781, EC 1.3.1.32). Catalysed by maleylacetate reductase: K1T34_36075.

Name of this pathway: Degradation of aromatic compounds - Amycolatopsis sp. DSM 110486
KEGG pathway amyd01220
Class: Pathway map
